Citric Acid Cycle in an organism or community that the file does not name
Subsystem of YT_bin_29_pep (JianfengLiu1/Biohydrogen_GEMs_iMeta), a genome-scale metabolic model of an organism or community that the file does not name. It holds 3 reactions and 4 genes.
The model file names no subsystems; reactions are grouped by the subsystem or pathway that their identifiers have in BiGG, VMH, KEGG or MetaCyc, so a group may be only a fragment of its pathway.

- 2-Oxoglutarate + CoA + NAD+ → CO2 + NADH + Succinyl-CoA in the cytosol. 2-Oxogluterate dehydrogenase (EC 1.2.1.52, 1.2.4.2, 1.8.1.4, 2.3.1.61), encoded by YT_bin_29_GM001341.
- ATP + CoA + Succinate ⇌ ADP + Phosphate + Succinyl-CoA in the cytosol. Succinyl-CoA synthetase (ADP-forming) (EC 6.2.1.5), encoded by YT_bin_29_GM001393 or YT_bin_29_GM001394 or (YT_bin_29_GM001393 and YT_bin_29_GM001394).
- L-Malate + NAD+ ⇌ H+ + NADH + Oxaloacetate in the cytosol. Malate dehydrogenase (EC 1.1.1.299, 1.1.1.37), encoded by YT_bin_29_GM001007.